A KEGG organism pathway
Organism: Pseudomonas hygromyciniae (Prokaryotes > Bacteria > other Gammaproteobacteria > Pseudomonas)
Genes are placed on KEGG's reference pathway by orthology. The organism may not use every step.
Only part of this genome's gene assignments is listed here. (part 2 of 2)

## Further reactions
* Precorrin 2 <=> Sirohydrochlorin. Precorrin 2 + NAD+ <=> Sirohydrochlorin + NADH + H+ (R03947, EC 1.3.1.76). Catalysed by uroporphyrin-III C-methyltransferase / precorrin-2 dehydrogenase / sirohydrochlorin ferrochelatase: cobA.
* Isocitrate <=> Glyoxylate. Isocitrate <=> Succinate + Glyoxylate (R00479, EC 4.1.3.1). Catalysed by isocitrate/methylisocitrate lyase: aceA.
* 3-Phospho-D-glycerate <=> 3-Phosphonooxypyruvate. 3-Phospho-D-glycerate + NAD+ <=> 3-Phosphonooxypyruvate + NADH + H+ (R01513, EC 1.1.1.95). Catalysed by D-3-phosphoglycerate dehydrogenase / 2-oxoglutarate reductase: serA (JTY93_25900).
* L-Serine <=> O-Acetyl-L-serine. L-Serine + Acetyl-CoA <=> O-Acetyl-L-serine + CoA (R00586, EC 2.3.1.30). Catalysed by serine O-acetyltransferase: cysE (JTY93_05090).
* Hydrogen sulfide + O-Acetyl-L-serine <=> Acetate + L-Cysteine. O-Acetyl-L-serine + Hydrogen sulfide <=> L-Cysteine + Acetate (R00897, EC 2.5.1.47). Catalysed by cysteine synthase: JTY93_06030.
* L-Serine <=> 5,10-Methylenetetrahydromethanopterin. L-Serine + 5,6,7,8-Tetrahydromethanopterin <=> 5,10-Methylenetetrahydromethanopterin + Glycine + H2O (R09099, EC 2.1.2.1). Catalysed by glycine hydroxymethyltransferase: JTY93_22840.
* alpha-D-Glucose 6-phosphate <=> beta-D-Fructose 6-phosphate (R02740, EC 5.3.1.9). Catalysed by glucose-6-phosphate isomerase: pgi.
* Toluate <=> cis-1,2-Dihydroxy-4-methylcyclohexa-3,5-diene-1-carboxylate. Toluate + Oxygen + NADPH + H+ <=> cis-1,2-Dihydroxy-4-methylcyclohexa-3,5-diene-1-carboxylate + NADP+ (R05291, EC 1.14.12.-). Catalysed by benzoate/toluate 1,2-dioxygenase subunit beta: benB; benzoate/toluate 1,2-dioxygenase reductase component: JTY93_12525.
* cis-1,2-Dihydroxy-4-methylcyclohexa-3,5-diene-1-carboxylate <=> 4-Methylcatechol. cis-1,2-Dihydroxy-4-methylcyclohexa-3,5-diene-1-carboxylate + NADP+ <=> 4-Methylcatechol + CO2 + NADPH + H+ (R05293, EC 1.3.1.67). Catalysed by dihydroxycyclohexadiene carboxylate dehydrogenase: JTY93_12530.
* Homogentisate <=> 4-Maleylacetoacetate. Homogentisate + Oxygen <=> 4-Maleylacetoacetate (R02519, EC 1.13.11.5). Catalysed by homogentisate 1,2-dioxygenase: JTY93_04640.
* 4-Maleylacetoacetate <=> 4-Fumarylacetoacetate (R03181, EC 5.2.1.2). Catalysed by maleylacetoacetate isomerase: maiA (JTY93_04650).
* 4-Hydroxybenzoate <=> Phenol. 4-Hydroxybenzoate <=> Phenol + CO2 (R01238, EC 4.1.1.61). Catalysed by flavin prenyltransferase: ubiX (JTY93_23345).
* 3,4-Dihydroxybenzoate <=> 3-Carboxy-cis,cis-muconate. 3,4-Dihydroxybenzoate + Oxygen <=> 3-Carboxy-cis,cis-muconate (R01631, EC 1.13.11.3). Catalysed by protocatechuate 3,4-dioxygenase, alpha subunit: pcaG (JTY93_06190); protocatechuate 3,4-dioxygenase, beta subunit: pcaH (JTY93_06185).
* 4-Hydroxybenzoate <=> 3,4-Dihydroxybenzoate. 4-Hydroxybenzoate + Oxygen + NADPH + H+ <=> 3,4-Dihydroxybenzoate + NADP+ + H2O (R01298, EC 1.14.13.2). Catalysed by p-hydroxybenzoate 3-monooxygenase: pobA (JTY93_06810).
* 4-Hydroxybenzoate <=> 4-Hydroxybenzoyl-CoA. 4-Hydroxybenzoyl-CoA + H2O <=> 4-Hydroxybenzoate + CoA (R01301, EC 3.1.2.23). Catalysed by 4-hydroxybenzoyl-CoA thioesterase: ybgC (JTY93_20375).
* Benzoate <=> (1R,6S)-1,6-Dihydroxycyclohexa-2,4-diene-1-carboxylate. Benzoate + NADPH + H+ + Oxygen <=> (1R,6S)-1,6-Dihydroxycyclohexa-2,4-diene-1-carboxylate + NADP+ (R05622, EC 1.14.12.10). Catalysed by benzoate/toluate 1,2-dioxygenase subunit beta: benB; benzoate/toluate 1,2-dioxygenase reductase component: JTY93_12525.
* Formaldehyde <=> Formate. Formaldehyde + NAD+ + H2O <=> Formate + NADH + H+ (R00604, EC 1.2.1.46). Catalysed by glutathione-independent formaldehyde dehydrogenase: fdhA (JTY93_25010).
* S-(Hydroxymethyl)glutathione <=> S-Formylglutathione. S-(Hydroxymethyl)glutathione + NAD+ <=> S-Formylglutathione + NADH + H+ (R06983, EC 1.1.1.284). Catalysed by S-(hydroxymethyl)glutathione dehydrogenase / alcohol dehydrogenase: JTY93_05845.
* S-Formylglutathione <=> Formate. S-Formylglutathione + H2O <=> Formate + Glutathione (R00527, EC 3.1.2.12). Catalysed by S-formylglutathione hydrolase: fghA (JTY93_05850).
* D-Gluconic acid <=> 6-Phospho-D-gluconate. ATP + D-Gluconic acid <=> ADP + 6-Phospho-D-gluconate (R01737, EC 2.7.1.12). Catalysed by gluconokinase: JTY93_19915.
* 2-Keto-D-gluconic acid <=> 6-Phospho-2-dehydro-D-gluconate. ATP + 2-Keto-D-gluconic acid <=> ADP + 6-Phospho-2-dehydro-D-gluconate (R02658, EC 2.7.1.13). Catalysed by dehydrogluconokinase: JTY93_13640.
* D-Gluconic acid <=> 2-Keto-D-gluconic acid. D-Gluconic acid + FAD <=> 2-Keto-D-gluconic acid + FADH2 (R01741, EC 1.1.99.3). Catalysed by gluconate 2-dehydrogenase alpha chain: JTY93_00255.
* 2-Oxohept-3-enedioate <=> 2,4-Dihydroxyhept-2-enedioate. 2-Oxohept-3-enedioate + H2O <=> 2,4-Dihydroxyhept-2-enedioate (R04132, EC 4.2.1.-). Catalysed by 2-oxo-hept-3-ene-1,7-dioate hydratase: hpaH (JTY93_17180).
* 3-Hydroxypimeloyl-CoA <=> 3-Oxopimeloyl-CoA. 3-Hydroxypimeloyl-CoA + NAD+ <=> 3-Oxopimeloyl-CoA + NADH + H+ (R05305, EC 1.1.1.35). Catalysed by 3-hydroxyacyl-CoA dehydrogenase / enoyl-CoA hydratase / 3-hydroxybutyryl-CoA epimerase / enoyl-CoA isomerase: fadB.
* 3-Oxopimeloyl-CoA <=> Glutaryl-CoA. 3-Oxopimeloyl-CoA + CoA <=> Glutaryl-CoA + Acetyl-CoA (R05586, EC 2.3.1.16). Catalysed by acetyl-CoA acyltransferase: fadA.
* Xanthine <=> Urate. Xanthine + NAD+ + H2O <=> Urate + NADH + H+ (R02103, EC 1.17.1.4). Catalysed by xanthine dehydrogenase small subunit: xdhA (JTY93_18400); xanthine dehydrogenase large subunit: xdhB (JTY93_18405).
* 5-Hydroxyisourate <=> 5-Hydroxy-2-oxo-4-ureido-2,5-dihydro-1H-imidazole-5-carboxylate. 5-Hydroxyisourate + H2O <=> 5-Hydroxy-2-oxo-4-ureido-2,5-dihydro-1H-imidazole-5-carboxylate (R06601, EC 3.5.2.17). Catalysed by 5-hydroxyisourate hydrolase: uraH (JTY93_08570), uraH (JTY93_14685).
* (S)-Allantoin <=> Allantoate. (S)-Allantoin + H2O <=> Allantoate (R02425, EC 3.5.2.5). Catalysed by allantoinase: puuE (JTY93_08565).
* Allantoate <=> (S)-Ureidoglycolate + Urea. Allantoate + H2O <=> (S)-Ureidoglycolate + Urea (R02422, EC 3.5.3.4). Catalysed by allantoicase: alc (JTY93_08555).
* Urea <=> HCO3- + Ammonia. Urea + 2 H2O <=> HCO3- + 2 Ammonia (R13420, EC 3.5.1.5). Catalysed by urease subunit alpha: ureC (JTY93_02695); urease subunit beta: JTY93_02700.
* Acrylamide <=> Acrylonitrile. Acrylamide <=> Acrylonitrile + H2O (R05379, EC 4.2.1.84). Catalysed by nitrile hydratase subunit alpha: nthA (JTY93_12615); nitrile hydratase subunit beta: nthB (JTY93_12610).
* 3'-Phosphoadenylyl sulfate <=> Adenylyl sulfate. 3'-Phosphoadenylyl sulfate + H2O <=> Adenylyl sulfate + Orthophosphate (R00508, EC 3.1.3.7). Catalysed by 3'(2'), 5'-bisphosphate nucleotidase: cysQ (JTY93_01260).
* O-Succinyl-L-homoserine + Hydrogen sulfide <=> L-Homocysteine + Succinate (R01288, EC 2.5.1.-). Catalysed by O-succinylhomoserine sulfhydrylase: JTY93_17495.
* Carbamoyl phosphate <=> Ammonia + CO2. ATP + Ammonia + HCO3- <=> ADP + Carbamoyl phosphate + H2O (R00150, EC 2.7.2.2). Catalysed by carbamate kinase: arcC (JTY93_20250).
* D-Glucose 1-phosphate <=> UDP-glucose. UTP + D-Glucose 1-phosphate <=> Diphosphate + UDP-glucose (R00289, EC 2.7.7.9). Catalysed by UTP--glucose-1-phosphate uridylyltransferase: galU (JTY93_11900).
* UDP-glucose <=> UDP-glucuronate. UDP-glucose + H2O + 2 NAD+ <=> UDP-glucuronate + 2 NADH + 2 H+ (R00286, EC 1.1.1.22). Catalysed by UDPglucose 6-dehydrogenase: JTY93_13255.
* O-Phospho-L-serine <=> L-Serine. O-Phospho-L-serine + H2O <=> L-Serine + Orthophosphate (R00582, EC 3.1.3.3). Catalysed by phosphoserine phosphatase: serB (JTY93_02335); phosphoserine / homoserine phosphotransferase: thrH (JTY93_18655).
* (R)-Lactate <=> Pyruvate. (R)-Lactate + NAD+ <=> Pyruvate + NADH + H+ (R00704, EC 1.1.1.28). Catalysed by D-lactate dehydrogenase: JTY93_19235.
* Ethanol <=> Acetaldehyde. Ethanol + NAD+ <=> Acetaldehyde + NADH + H+ (R00754, EC 1.1.1.1). Catalysed by S-(hydroxymethyl)glutathione dehydrogenase / alcohol dehydrogenase: JTY93_05845; alcohol dehydrogenase: yiaY (JTY93_06380).
* D-Fructose 1-phosphate <=> Glycerone phosphate. D-Fructose 1-phosphate <=> Glycerone phosphate + D-Glyceraldehyde (R02568, EC 4.1.2.13). Catalysed by fructose-bisphosphate aldolase, class II: fba.
* beta-D-Glucose <=> D-Glucono-1,5-lactone. beta-D-Glucose + NAD+ <=> D-Glucono-1,5-lactone + NADH + H+ (R01520, EC 1.1.1.47). Catalysed by glucose 1-dehydrogenase: JTY93_09860.
* beta-D-Glucose <=> D-Glucono-1,5-lactone. beta-D-Glucose + NADP+ <=> D-Glucono-1,5-lactone + NADPH + H+ (R01521, EC 1.1.1.47). Catalysed by glucose 1-dehydrogenase: JTY93_09860.
* D-Glucose 1-phosphate <=> alpha-D-Glucose 6-phosphate (R00959, EC 5.4.2.2). Catalysed by phosphomannomutase / phosphoglucomutase: JTY93_26735.
* Butanoyl-CoA <=> Crotonoyl-CoA. Butanoyl-CoA + NAD+ <=> Crotonoyl-CoA + NADH + H+ (R01171, EC 1.3.1.44). Catalysed by enoyl-[acyl-carrier protein] reductase / trans-2-enoyl-CoA reductase (NAD+): JTY93_17925.
* myo-Inositol <=> 2,4,6/3,5-Pentahydroxycyclohexanone. myo-Inositol + NAD+ <=> 2,4,6/3,5-Pentahydroxycyclohexanone + NADH + H+ (R01183, EC 1.1.1.18). Catalysed by myo-inositol 2-dehydrogenase / D-chiro-inositol 1-dehydrogenase: JTY93_10130.
* 2,4,6/3,5-Pentahydroxycyclohexanone <=> 3D-3,5/4-Trihydroxycyclohexane-1,2-dione. 2,4,6/3,5-Pentahydroxycyclohexanone <=> 3D-3,5/4-Trihydroxycyclohexane-1,2-dione + H2O (R02782, EC 4.2.1.44). Catalysed by inosose dehydratase: iolE (JTY93_10115).
* 2-Deoxy-5-keto-D-gluconic acid <=> 2-Deoxy-5-keto-D-gluconic acid 6-phosphate. 2-Deoxy-5-keto-D-gluconic acid + ATP <=> 2-Deoxy-5-keto-D-gluconic acid 6-phosphate + ADP (R05661, EC 2.7.1.92). Catalysed by 5-dehydro-2-deoxygluconokinase: iolC (JTY93_10110).
* Pyridoxamine <=> Pyridoxal. Pyridoxamine + H2O + Oxygen <=> Pyridoxal + Ammonia + Hydrogen peroxide (R01710, EC 1.4.3.5). Catalysed by pyridoxamine 5'-phosphate oxidase: pdxH (JTY93_05995), pdxH (JTY93_11595).
* Pyridoxine <=> Pyridoxal. Pyridoxine + Oxygen <=> Pyridoxal + Hydrogen peroxide (R01711, EC 1.4.3.5). Catalysed by pyridoxamine 5'-phosphate oxidase: pdxH.
* L-Homoserine <=> O-Phospho-L-homoserine. ATP + L-Homoserine <=> ADP + O-Phospho-L-homoserine (R01771, EC 2.7.1.39). Catalysed by phosphoserine / homoserine phosphotransferase: thrH.
* O-Phospho-L-homoserine <=> L-Threonine. O-Phospho-L-homoserine + H2O <=> L-Threonine + Orthophosphate (R01466, EC 4.2.3.1). Catalysed by threonine synthase: JTY93_05405.
* N-Succinyl-LL-2,6-diaminoheptanedioate <=> LL-2,6-Diaminoheptanedioate. N-Succinyl-LL-2,6-diaminoheptanedioate + H2O <=> Succinate + LL-2,6-Diaminoheptanedioate (R02734, EC 3.5.1.18). Catalysed by succinyl-diaminopimelate desuccinylase: dapE (JTY93_05665).
* LL-2,6-Diaminoheptanedioate <=> meso-2,6-Diaminoheptanedioate (R02735, EC 5.1.1.7). Catalysed by diaminopimelate epimerase: dapF (JTY93_11230).
* meso-2,6-Diaminoheptanedioate <=> L-Lysine. meso-2,6-Diaminoheptanedioate <=> L-Lysine + CO2 (R00451, EC 4.1.1.20). Catalysed by diaminopimelate decarboxylase: JTY93_10265.
* 2-Carboxy-2,5-dihydro-5-oxofuran-2-acetate <=> 3-Carboxy-cis,cis-muconate (R03307, EC 5.5.1.2). Catalysed by 3-carboxy-cis,cis-muconate cycloisomerase: JTY93_06200.
* 2-Carboxy-2,5-dihydro-5-oxofuran-2-acetate <=> 2-Oxo-2,3-dihydrofuran-5-acetate. 2-Carboxy-2,5-dihydro-5-oxofuran-2-acetate <=> 2-Oxo-2,3-dihydrofuran-5-acetate + CO2 (R03470, EC 4.1.1.44). Catalysed by 4-carboxymuconolactone decarboxylase: JTY93_22235.
* D-Allose 6-phosphate <=> D-Allulose 6-phosphate (R09030, EC 5.3.1.6). Catalysed by ribose 5-phosphate isomerase B: rpiB.
* Geranoyl-CoA <=> 3-(4-Methylpent-3-en-1-yl)pent-2-enedioyl-CoA. ATP + Geranoyl-CoA + HCO3- <=> ADP + Orthophosphate + 3-(4-Methylpent-3-en-1-yl)pent-2-enedioyl-CoA (R03494, EC 6.4.1.5). Catalysed by geranyl-CoA carboxylase alpha subunit: JTY93_09480; geranyl-CoA carboxylase beta subunit: atuC (JTY93_09495).
* 3-(4-Methylpent-3-en-1-yl)pent-2-enedioyl-CoA <=> 3-Hydroxy-3-(4-methylpent-3-en-1-yl)glutaryl-CoA. 3-Hydroxy-3-(4-methylpent-3-en-1-yl)glutaryl-CoA <=> 3-(4-Methylpent-3-en-1-yl)pent-2-enedioyl-CoA + H2O (R03493, EC 4.2.1.57). Catalysed by isohexenylglutaconyl-CoA hydratase: JTY93_09485.
* 7-Methyl-3-oxo-6-octenoyl-CoA <=> 5-Methylhex-4-enoyl-CoA + Acetyl-CoA. 7-Methyl-3-oxo-6-octenoyl-CoA + CoA <=> 5-Methylhex-4-enoyl-CoA + Acetyl-CoA (R08091, EC 2.3.1.16). Catalysed by acetyl-CoA acyltransferase: fadA.
* (2E)-5-Methylhexa-2,4-dienoyl-CoA <=> 3-Hydroxy-5-methylhex-4-enoyl-CoA. (2E)-5-Methylhexa-2,4-dienoyl-CoA + H2O <=> 3-Hydroxy-5-methylhex-4-enoyl-CoA (R08093, EC 4.2.1.17). Catalysed by 3-hydroxyacyl-CoA dehydrogenase / enoyl-CoA hydratase / 3-hydroxybutyryl-CoA epimerase / enoyl-CoA isomerase: fadB.
* 3-Hydroxy-5-methylhex-4-enoyl-CoA <=> 5-Methyl-3-oxo-4-hexenoyl-CoA. 3-Hydroxy-5-methylhex-4-enoyl-CoA + NAD+ <=> 5-Methyl-3-oxo-4-hexenoyl-CoA + NADH + H+ (R08094, EC 1.1.1.35). Catalysed by 3-hydroxyacyl-CoA dehydrogenase / enoyl-CoA hydratase / 3-hydroxybutyryl-CoA epimerase / enoyl-CoA isomerase: fadB.
* 5-Methyl-3-oxo-4-hexenoyl-CoA <=> 3-Methylcrotonyl-CoA. 5-Methyl-3-oxo-4-hexenoyl-CoA + CoA <=> 3-Methylcrotonyl-CoA + Acetyl-CoA (R08095, EC 2.3.1.16). Catalysed by acetyl-CoA acyltransferase: fadA.
* 2-Aminoethylphosphonate <=> Phosphonoacetaldehyde. 2-Aminoethylphosphonate + Pyruvate <=> Phosphonoacetaldehyde + L-Alanine (R04152, EC 2.6.1.37). Catalysed by 2-aminoethylphosphonate-pyruvate transaminase: JTY93_16120.
* O-Phospho-L-serine <=> 3-Phosphonooxypyruvate. O-Phospho-L-serine + 2-Oxoglutarate <=> 3-Phosphonooxypyruvate + L-Glutamate (R04173, EC 2.6.1.52). Catalysed by phosphoserine aminotransferase: serC (JTY93_08830).
* 2,3,4,5-Tetrahydrodipicolinate <=> (2S,4S)-4-Hydroxy-2,3,4,5-tetrahydrodipicolinate. 2,3,4,5-Tetrahydrodipicolinate + NAD+ + H2O <=> (2S,4S)-4-Hydroxy-2,3,4,5-tetrahydrodipicolinate + NADH + H+ (R04198, EC 1.17.1.8). Catalysed by 4-hydroxy-tetrahydrodipicolinate reductase: dapB (JTY93_03600).
* 2,3,4,5-Tetrahydrodipicolinate <=> (2S,4S)-4-Hydroxy-2,3,4,5-tetrahydrodipicolinate. 2,3,4,5-Tetrahydrodipicolinate + NADP+ + H2O <=> (2S,4S)-4-Hydroxy-2,3,4,5-tetrahydrodipicolinate + NADPH + H+ (R04199, EC 1.17.1.8). Catalysed by 4-hydroxy-tetrahydrodipicolinate reductase: dapB.
* 2,3,4,5-Tetrahydrodipicolinate <=> N-Succinyl-2-L-amino-6-oxoheptanedioate. Succinyl-CoA + 2,3,4,5-Tetrahydrodipicolinate + H2O <=> CoA + N-Succinyl-2-L-amino-6-oxoheptanedioate (R04365, EC 2.3.1.117). Catalysed by 2,3,4,5-tetrahydropyridine-2,6-dicarboxylate N-succinyltransferase: dapD (JTY93_05690).
* N-Succinyl-LL-2,6-diaminoheptanedioate <=> N-Succinyl-2-L-amino-6-oxoheptanedioate. N-Succinyl-LL-2,6-diaminoheptanedioate + 2-Oxoglutarate <=> N-Succinyl-2-L-amino-6-oxoheptanedioate + L-Glutamate (R04475, EC 2.6.1.17). Catalysed by acetylornithine/N-succinyldiaminopimelate aminotransferase: JTY93_17910, JTY93_24840; N-succinyldiaminopimelate aminotransferase: dapC (JTY93_05710).
* Ethanol <=> Acetaldehyde. Ethanol + 2 Ferricytochrome c <=> 2 Ferrocytochrome c + Acetaldehyde + 2 H+ (R05198, EC 1.1.2.8). Catalysed by alcohol dehydrogenase (cytochrome c): exaA (JTY93_16345).
* 2-Chloroethanol <=> Chloroacetaldehyde. 2-Chloroethanol + 2 Ferricytochrome c <=> Chloroacetaldehyde + 2 Ferrocytochrome c + 2 H+ (R05285, EC 1.1.2.8). Catalysed by alcohol dehydrogenase (cytochrome c): exaA.
* trans-3-Chloro-2-propene-1-ol <=> trans-3-Chloroallyl aldehyde. trans-3-Chloro-2-propene-1-ol + NAD+ <=> trans-3-Chloroallyl aldehyde + NADH + H+ (R05233, EC 1.1.1.1). Catalysed by S-(hydroxymethyl)glutathione dehydrogenase / alcohol dehydrogenase: JTY93_05845; alcohol dehydrogenase: yiaY.
* cis-3-Chloro-2-propene-1-ol <=> cis-3-Chloroallyl aldehyde. cis-3-Chloro-2-propene-1-ol + NAD+ <=> cis-3-Chloroallyl aldehyde + NADH + H+ (R05234, EC 1.1.1.1). Catalysed by S-(hydroxymethyl)glutathione dehydrogenase / alcohol dehydrogenase: JTY93_05845; alcohol dehydrogenase: yiaY.
* Benzoylacetyl-CoA <=> Benzoyl-CoA. Benzoylacetyl-CoA + CoA <=> Benzoyl-CoA + Acetyl-CoA (R05506, EC 2.3.1.16). Catalysed by acetyl-CoA acyltransferase: fadA.
* 4-Chlorocatechol <=> 3-Chloro-cis,cis-muconate. 4-Chlorocatechol + Oxygen <=> 3-Chloro-cis,cis-muconate (R04258, EC 1.13.11.1). Catalysed by catechol 1,2-dioxygenase: catA.
* N-Cyclohexylformamide <=> Cyclohexyl isocyanide. N-Cyclohexylformamide <=> Cyclohexyl isocyanide + H2O (R05771, EC 4.2.1.103). Catalysed by cyclohexyl-isocyanide hydratase: JTY93_09840.
* 1-Hydroxymethylnaphthalene <=> 1-Naphthaldehyde. 1-Hydroxymethylnaphthalene + NAD+ <=> 1-Naphthaldehyde + NADH + H+ (R06917, EC 1.1.1.1). Catalysed by S-(hydroxymethyl)glutathione dehydrogenase / alcohol dehydrogenase: JTY93_05845; alcohol dehydrogenase: yiaY.
* (2-Naphthyl)methanol <=> 2-Naphthaldehyde. (2-Naphthyl)methanol + NAD+ <=> 2-Naphthaldehyde + NADH + H+ (R06927, EC 1.1.1.1). Catalysed by S-(hydroxymethyl)glutathione dehydrogenase / alcohol dehydrogenase: JTY93_05845; alcohol dehydrogenase: yiaY.
* Phenylacetonitrile <=> 2-Phenylacetamide. Phenylacetonitrile + H2O <=> 2-Phenylacetamide (R07854, EC 4.2.1.84). Catalysed by nitrile hydratase subunit alpha: nthA; nitrile hydratase subunit beta: nthB.
* Bromoxynil <=> 3,5-Dibromo-4-hydroxybenzamide. Bromoxynil + H2O <=> 3,5-Dibromo-4-hydroxybenzamide (R07780, EC 4.2.1.84). Catalysed by nitrile hydratase subunit alpha: nthA; nitrile hydratase subunit beta: nthB.
* Benzonitrile <=> Benzamide. Benzonitrile + H2O <=> Benzamide (R05596, EC 4.2.1.84). Catalysed by nitrile hydratase subunit alpha: nthA; nitrile hydratase subunit beta: nthB.
* Trinitrotoluene <=> 4-Hydroxylamino-2,6-dinitrotoluene. Trinitrotoluene + 2 NADPH + 2 H+ <=> 4-Hydroxylamino-2,6-dinitrotoluene + 2 NADP+ + H2O (R08014, EC 1.-.-.-). Catalysed by nitroreductase / dihydropteridine reductase: nfsB (JTY93_14430).
* Trinitrotoluene <=> 4-Hydroxylamino-2,6-dinitrotoluene. Trinitrotoluene + 2 NADH + 2 H+ <=> 4-Hydroxylamino-2,6-dinitrotoluene + 2 NAD+ + H2O (R08017, EC 1.-.-.-). Catalysed by nitroreductase / dihydropteridine reductase: nfsB.
* Trinitrotoluene <=> 2-Hydroxylamino-4,6-dinitrotoluene. Trinitrotoluene + 2 NADH + 2 H+ <=> 2-Hydroxylamino-4,6-dinitrotoluene + 2 NAD+ + H2O (R08042, EC 1.-.-.-). Catalysed by nitroreductase / dihydropteridine reductase: nfsB.
* Links (R)-(+)-Citronellal and Citronellate. (R)-(+)-Citronellal + NAD+ + H2O <=> Citronellate + NADH + H+ (R08087, EC 1.2.1.-). Catalysed by citronellol/citronellal dehydrogenase: JTY93_09500.
* Citronellate <=> Citronellyl-CoA. Citronellate + CoA + ATP <=> Citronellyl-CoA + AMP + Diphosphate (R08088, EC 6.2.1.-). Catalysed by citronellyl-CoA synthetase: JTY93_08665.
* Citronellyl-CoA <=> Geranoyl-CoA. Citronellyl-CoA + Acceptor <=> Geranoyl-CoA + Reduced acceptor (R08089, EC 1.3.99.-). Catalysed by citronellyl-CoA dehydrogenase: atuD (JTY93_09490).
* Links (S)-(-)-Citronellal and Citronellate. (S)-(-)-Citronellal + NAD+ + H2O <=> Citronellate + NADH + H+ (R08096, EC 1.2.1.-). Catalysed by citronellol/citronellal dehydrogenase: JTY93_09500.
* 2-Fluorobenzoate <=> 2-Fluorocyclohexadiene-cis,cis-1,2-diol-1-carboxylate. 2-Fluorobenzoate + NADH + H+ + Oxygen <=> 2-Fluorocyclohexadiene-cis,cis-1,2-diol-1-carboxylate + NAD+ (R08100, EC 1.14.12.10). Catalysed by benzoate/toluate 1,2-dioxygenase subunit beta: benB; benzoate/toluate 1,2-dioxygenase reductase component: JTY93_12525.
* 2-Fluorobenzoate <=> 6-Fluorocyclohexadiene-cis,cis-1,2-diol-1-carboxylate. 2-Fluorobenzoate + NADH + H+ + Oxygen <=> 6-Fluorocyclohexadiene-cis,cis-1,2-diol-1-carboxylate + NAD+ (R08101, EC 1.14.12.10). Catalysed by benzoate/toluate 1,2-dioxygenase subunit beta: benB; benzoate/toluate 1,2-dioxygenase reductase component: JTY93_12525.
* 3-Fluorocatechol <=> 2-Fluoro-cis,cis-muconate. 3-Fluorocatechol + Oxygen <=> 2-Fluoro-cis,cis-muconate (R08114, EC 1.13.11.1). Catalysed by catechol 1,2-dioxygenase: catA.
* 4-Fluorocatechol <=> 3-Fluoro-cis,cis-muconate. 4-Fluorocatechol + Oxygen <=> 3-Fluoro-cis,cis-muconate (R08115, EC 1.13.11.1). Catalysed by catechol 1,2-dioxygenase: catA.
* 3-Fluorobenzoate <=> 3-Fluorocyclohexadiene-cis,cis-1,2-diol-1-carboxylate. 3-Fluorobenzoate + NADH + Oxygen + H+ <=> 3-Fluorocyclohexadiene-cis,cis-1,2-diol-1-carboxylate + NAD+ (R08108, EC 1.14.12.10). Catalysed by benzoate/toluate 1,2-dioxygenase subunit beta: benB; benzoate/toluate 1,2-dioxygenase reductase component: JTY93_12525.
* 3-Fluorocyclohexadiene-cis,cis-1,2-diol-1-carboxylate <=> 3-Fluorocatechol. 3-Fluorocyclohexadiene-cis,cis-1,2-diol-1-carboxylate + NAD+ <=> 3-Fluorocatechol + NADH + CO2 + H+ (R08111, EC 1.3.1.25). Catalysed by dihydroxycyclohexadiene carboxylate dehydrogenase: JTY93_12530.
* 3-Fluorobenzoate <=> 5-Fluorocyclohexadiene-cis,cis-1,2-diol-1-carboxylate. 3-Fluorobenzoate + NADH + H+ + Oxygen <=> 5-Fluorocyclohexadiene-cis,cis-1,2-diol-1-carboxylate + NAD+ (R08109, EC 1.14.12.10). Catalysed by benzoate/toluate 1,2-dioxygenase subunit beta: benB; benzoate/toluate 1,2-dioxygenase reductase component: JTY93_12525.
* 5-Fluorocyclohexadiene-cis,cis-1,2-diol-1-carboxylate <=> 4-Fluorocatechol. 5-Fluorocyclohexadiene-cis,cis-1,2-diol-1-carboxylate + NAD+ <=> 4-Fluorocatechol + NADH + CO2 + H+ (R08112, EC 1.3.1.25). Catalysed by dihydroxycyclohexadiene carboxylate dehydrogenase: JTY93_12530.
* 4-Fluorobenzoate <=> 4-Fluorocyclohexadiene-cis,cis-1,2-diol-1-carboxylate. 4-Fluorobenzoate + NADH + H+ + Oxygen <=> 4-Fluorocyclohexadiene-cis,cis-1,2-diol-1-carboxylate + NAD+ (R08110, EC 1.14.12.10). Catalysed by benzoate/toluate 1,2-dioxygenase subunit beta: benB; benzoate/toluate 1,2-dioxygenase reductase component: JTY93_12525.
* 4-Fluorocyclohexadiene-cis,cis-1,2-diol-1-carboxylate <=> 4-Fluorocatechol. 4-Fluorocyclohexadiene-cis,cis-1,2-diol-1-carboxylate + NAD+ <=> 4-Fluorocatechol + NADH + CO2 + H+ (R08113, EC 1.3.1.25). Catalysed by dihydroxycyclohexadiene carboxylate dehydrogenase: JTY93_12530.
* L-Fuconate <=> 2-Dehydro-3-deoxy-L-fuconate. L-Fuconate <=> 2-Dehydro-3-deoxy-L-fuconate + H2O (R03688, EC 4.2.1.68). Catalysed by L-fuconate dehydratase: JTY93_14715.
* Tetrachlorocatechol <=> Tetrachloro-cis,cis-muconate. Tetrachlorocatechol + Oxygen <=> Tetrachloro-cis,cis-muconate (R09134, EC 1.13.11.1). Catalysed by catechol 1,2-dioxygenase: catA.
* 1D-chiro-Inositol <=> 1-Keto-D-chiro-inositol. 1D-chiro-Inositol + NAD+ <=> 1-Keto-D-chiro-inositol + NADH + H+ (R09951, EC 1.1.1.369). Catalysed by myo-inositol 2-dehydrogenase / D-chiro-inositol 1-dehydrogenase: JTY93_10130.
* Links beta-Citronellol and (R)-(+)-Citronellal. beta-Citronellol + NAD+ <=> (R)-(+)-Citronellal + NADH + H+ (R10125, EC 1.1.1.-). Catalysed by citronellol/citronellal dehydrogenase: JTY93_09500.
* Links (-)-Citronellol and (S)-(-)-Citronellal. (-)-Citronellol + NAD+ <=> (S)-(-)-Citronellal + NADH + H+ (R10126, EC 1.1.1.-). Catalysed by citronellol/citronellal dehydrogenase: JTY93_09500.
* Methanesulfonic acid <=> Sulfite. Methanesulfonic acid + Reduced FMN + Oxygen <=> FMN + Sulfite + H2O + Formaldehyde (R10206, EC 1.14.14.34, 1.14.14.5). Catalysed by FMN reductase: ssuE (JTY93_26040); alkanesulfonate monooxygenase: ssuD (JTY93_09640), ssuD (JTY93_26030).
* 3,24-Dioxocholest-4-en-26-oyl-CoA <=> 3-Oxochol-4-en-24-oyl-CoA. 3,24-Dioxocholest-4-en-26-oyl-CoA + CoA <=> 3-Oxochol-4-en-24-oyl-CoA + Propanoyl-CoA (R13467, EC 2.3.1.16). Catalysed by acetyl-CoA acyltransferase: fadA.
* 3,22-Dioxochol-4-en-24-oyl-CoA <=> 3-Oxopregnene-20-carboxyl-CoA. 3,22-Dioxochol-4-en-24-oyl-CoA + CoA <=> 3-Oxopregnene-20-carboxyl-CoA + Acetyl-CoA (R13471, EC 2.3.1.16). Catalysed by acetyl-CoA acyltransferase: fadA.
* 3-[(3aS,4S,5R,7aS)-5-Hydroxy-7a-methyl-1-oxooctahydro-1H-inden-4-yl]-3-oxopropanoyl-CoA <=> (3aS,4S,5R,7aS)-5-Hydroxy-7a-methyl-1-oxooctahydro-1H-indene-4-carboxyl-CoA + Acetyl-CoA. 3-[(3aS,4S,5R,7aS)-5-Hydroxy-7a-methyl-1-oxooctahydro-1H-inden-4-yl]-3-oxopropanoyl-CoA + CoA <=> (3aS,4S,5R,7aS)-5-Hydroxy-7a-methyl-1-oxooctahydro-1H-indene-4-carboxyl-CoA + Acetyl-CoA (R13479, EC 2.3.1.16). Catalysed by acetyl-CoA acyltransferase: fadA.
* 9-Carboxy-6-methyl-3,7-dioxononanoyl-CoA <=> 7-Carboxy-4-methyl-5-oxoheptanoyl-CoA. 9-Carboxy-6-methyl-3,7-dioxononanoyl-CoA + CoA <=> 7-Carboxy-4-methyl-5-oxoheptanoyl-CoA + Acetyl-CoA (R13483, EC 2.3.1.16). Catalysed by acetyl-CoA acyltransferase: fadA.

## Other genes on the map
* fdx (JTY93_05125): ferredoxin, 2Fe-2S [K04755]

The pathway described above: Microbial metabolism in diverse environments - Pseudomonas hygromyciniae
KEGG pathway phyg01120

## Modules complete in this genome
* Pentose phosphate pathway, non-oxidative phase, fructose-6P => ribose-5P (M00007)
* Entner-Doudoroff pathway, glucose-6P => glyceraldehyde-3P + pyruvate (M00008)
* Assimilatory sulfate reduction, sulfate => H2S (M00176)
* Assimilatory nitrate reduction, nitrate => ammonia (M00531)
* Benzoate degradation, benzoate => catechol / methylbenzoate => methylcatechol (M00551)
* Anthranilate degradation, anthranilate => catechol (M00637)
* Catechol ortho-cleavage, catechol => 3-oxoadipate (M00568)
* Lysine degradation, bacteria, L-lysine => glutarate => succinate/acetyl-CoA (M00957)
* Methylcitrate cycle (M00982)
